One subsystem of AGORA2 Aeromonas hydrophila subsp hydrophila ATCC 7966, a genome-scale metabolic model of Aeromonas hydrophila subsp hydrophila ATCC 7966, version 2.01: 21 reactions and 36 genes.

1. aldehyde dehydrogenase (aminoacetaldehyde, nad[c]), EC 1.2.1.3
   Aminoacetaldehyde + H2O + NAD+ <-> Glycine + 2 H+ + NADH  (cytosol)
   Genes: g.26547.CDS.1107 or g.26547.CDS.114

2. 2-Oxogluterate synthase, EC 1.2.4.2, 1.8.1.4, 2.3.1.61
   CO2 + NADH + Succinyl-CoA -> 2-Oxoglutarate + CoA + NAD+  (cytosol)
   Genes: 380703.5.peg.1854 or 380703.5.peg.1855

3. alcohol dehydrogenase (glycerol), EC 1.1.1.1
   D-Glyceraldehyde + H+ + NADH <-> Glycerol + NAD+  (cytosol)
   Genes: g.26547.CDS.1628 or g.26547.CDS.2830 or g.26547.CDS.1248

4. Dihydroxyacetone phosphotransferase, EC 2.7.1.121
   glycerone + Phosphoenolpyruvate -> Dihydroxyacetone phosphate + Pyruvate  (cytosol)
   Genes: g.26547.CDS.3447 or g.26547.CDS.3447 or g.26547.CDS.3447 or g.26547.CDS.3714 or g.26547.CDS.3447 or g.26547.CDS.3846

5. Methylglyoxal Synthase, EC 4.2.3.3
   Dihydroxyacetone phosphate -> methylglyoxal + phosphate  (cytosol)
   Genes: g.26547.CDS.3727

6. Lactoylglutathione Lyase, EC 4.4.1.5
   Reduced glutathione + methylglyoxal -> (R)-S-lactoylglutathionate(1-)  (cytosol)
   Genes: g.26547.CDS.2649 or g.26547.CDS.2667

7. Hydroxyacylglutathione Hydrolase, EC 3.1.2.6
   H2O + (R)-S-lactoylglutathionate(1-) -> Reduced glutathione + H+ + D-lactate  (cytosol)
   Genes: g.26547.CDS.1807

8. D-Lactate dehydrogenase irreversible, EC 1.1.2.4, 1.1.2.5
   2 Ferricytochrome c + D-lactate -> 2 Ferrocytochrome C + 2 H+ + Pyruvate  (cytosol)
   Genes: g.26547.CDS.3068

9. D-Lactate Dehydrogenase, EC 1.1.1.28
   D-lactate + NAD+ <-> H+ + NADH + Pyruvate  (cytosol)
   Genes: g.26547.CDS.3068 or g.26547.CDS.3068

10. pyruvate formate lyase, EC 2.3.1.54
   CoA + Pyruvate -> Acetyl-CoA + Formate  (cytosol)
   Genes: (g.26547.CDS.1505 or g.26547.CDS.1165 or g.26547.CDS.2230 or g.26547.CDS.2560) or (g.26547.CDS.1860 or g.26547.CDS.1349 or g.26547.CDS.2663)

11. acetaldehyde dehydrogenase (acetylating), EC 1.2.1.10
   Acetaldehyde + CoA + NAD+ <-> Acetyl-CoA + H+ + NADH  (cytosol)
   Genes: g.26547.CDS.1942 or g.26547.CDS.2830

12. Acetyl-CoA:carbon-dioxide ligase (ADP-forming), EC 6.4.1.2
   Acetyl-CoA + Carboxybiotin-carboxyl-carrier protein -> Holocarboxylase (biotin covalent bound to Lys residue of apoC) + Malonyl-CoA  (cytosol)
   Genes: g.26547.CDS.2753 and g.26547.CDS.1773

13. Pyruvate-flavodoxin oxidoreductase (EC 1.2.7.-), EC 1.2.7.1
   Acetyl-CoA + CO2 + Reduced ferredoxin <-> CoA + Oxidized ferredoxin + H+ + Pyruvate  (cytosol)
   Genes: g.26547.CDS.3993 or g.26547.CDS.1531

14. phosphotransacetylase, EC 2.3.1.8
   Acetyl-CoA + phosphate <-> Acetyl phosphate + CoA  (cytosol)
   Genes: g.26547.CDS.971

15. acetate kinase, EC 2.7.2.1
   Acetate + ATP <-> Acetyl phosphate + ADP  (cytosol)
   Genes: g.26547.CDS.97 or g.26547.CDS.3987

16. acylphosphatase (2), EC 3.6.1.7
   Acetyl phosphate + H2O -> Acetate + H+ + phosphate  (cytosol)
   Genes: g.26547.CDS.2629

17. Pyrophosphate:acetate phosphotransferase
   Acetate + Diphosphate -> Acetyl phosphate + phosphate  (cytosol)
   Genes: g.26547.CDS.3024

18. D-lactate dehydrogenase, EC 1.1.2.4
   D-lactate + Ubiquinone-8 -> Pyruvate + Ubiquinol-8  (cytosol)
   Genes: g.26547.CDS.3068

19. S lactate acetaldehyde lyase formate forming
   L-lactate -> Acetaldehyde + Formate  (cytosol)
   Genes: g.26547.CDS.33 or g.26547.CDS.3383

20. Malic Enzyme (NADP), EC 1.1.1.40
   L-malate + NADP+ -> CO2 + NADPH + Pyruvate  (cytosol)
   Genes: g.26547.CDS.3667

21. phosphoenolpyruvate carboxylase, EC 4.1.1.31
   CO2 + H2O + Phosphoenolpyruvate -> H+ + Oxaloacetate + phosphate  (cytosol)
   Genes: g.26547.CDS.472

Genes: g.26547.CDS.1107, g.26547.CDS.114, g.26547.CDS.1942, g.26547.CDS.2830, g.26547.CDS.2753, g.26547.CDS.1773, g.26547.CDS.97, g.26547.CDS.3987, g.26547.CDS.2629, 380703.5.peg.1854, 380703.5.peg.1855, g.26547.CDS.1628, g.26547.CDS.1248, g.26547.CDS.3447, g.26547.CDS.3714, g.26547.CDS.3846, g.26547.CDS.3068, g.26547.CDS.1807, g.26547.CDS.33, g.26547.CDS.3383, g.26547.CDS.2649, g.26547.CDS.2667, g.26547.CDS.3667, g.26547.CDS.3727, g.26547.CDS.1505, g.26547.CDS.1165, g.26547.CDS.2230, g.26547.CDS.2560, g.26547.CDS.1860, g.26547.CDS.1349, g.26547.CDS.2663, g.26547.CDS.3993, g.26547.CDS.1531, g.26547.CDS.472, g.26547.CDS.3024, g.26547.CDS.971

Subsystem: Pyruvate metabolism